# Biosynthesis of nucleotide sugars - Dyella caseinilytica
KEGG pathway dcs01250
Organism: Dyella caseinilytica (Prokaryotes > Bacteria > other Gammaproteobacteria > Dyella)
Derived from the reference map by orthology, which does not show that the pathway is active here.
Class: Pathway map

UDP-MurNAc biosynthesis, Fru-6P => UDP-MurNAc (module M00995, complete in this genome):
(1) D-Fructose 6-phosphate => D-Glucosamine 6-phosphate. L-Glutamine + D-Fructose 6-phosphate <=> L-Glutamate + D-Glucosamine 6-phosphate (R00768, EC 2.6.1.16). Catalysed by glutamine---fructose-6-phosphate transaminase (isomerizing): glmS (ISN74_17040), ISN74_18870, glmS (ISN74_19560).
(2) D-Glucosamine 6-phosphate => alpha-D-Glucosamine 1-phosphate. alpha-D-Glucosamine 1-phosphate <=> D-Glucosamine 6-phosphate (R02060, EC 5.4.2.10). Catalysed by phosphoglucosamine mutase: glmM (ISN74_08205).
(3) alpha-D-Glucosamine 1-phosphate => N-Acetyl-alpha-D-glucosamine 1-phosphate. Acetyl-CoA + alpha-D-Glucosamine 1-phosphate <=> CoA + N-Acetyl-alpha-D-glucosamine 1-phosphate (R05332, EC 2.3.1.157). Catalysed by bifunctional UDP-N-acetylglucosamine pyrophosphorylase / glucosamine-1-phosphate N-acetyltransferase: glmU (ISN74_19065).
(4) N-Acetyl-alpha-D-glucosamine 1-phosphate => UDP-N-acetyl-alpha-D-glucosamine. UTP + N-Acetyl-alpha-D-glucosamine 1-phosphate <=> Diphosphate + UDP-N-acetyl-alpha-D-glucosamine (R00416, EC 2.7.7.23). Catalysed by bifunctional UDP-N-acetylglucosamine pyrophosphorylase / glucosamine-1-phosphate N-acetyltransferase: glmU.
(5) UDP-N-acetyl-alpha-D-glucosamine => UDP-N-acetyl-3-(1-carboxyvinyl)-D-glucosamine. Phosphoenolpyruvate + UDP-N-acetyl-alpha-D-glucosamine <=> UDP-N-acetyl-3-(1-carboxyvinyl)-D-glucosamine + Orthophosphate (R00660, EC 2.5.1.7). Catalysed by UDP-N-acetylglucosamine 1-carboxyvinyltransferase: murA (ISN74_14900).
(6) UDP-N-acetyl-3-(1-carboxyvinyl)-D-glucosamine => UDP-N-acetylmuramate. UDP-N-acetylmuramate + NAD+ <=> UDP-N-acetyl-3-(1-carboxyvinyl)-D-glucosamine + NADH + H+ (R03191, EC 1.3.1.98). Catalysed by UDP-N-acetylmuramate dehydrogenase: murB (ISN74_12355). Alternatively: UDP-N-acetylmuramate + NADP+ <=> UDP-N-acetyl-3-(1-carboxyvinyl)-D-glucosamine + NADPH + H+ (R03192, EC 1.3.1.98). Catalysed by UDP-N-acetylmuramate dehydrogenase: murB.

CMP-KDO biosynthesis, ribulose-5P => CMP-KDO (module M00063, complete in this genome):
(1) D-Ribulose 5-phosphate => D-Arabinose 5-phosphate. D-Arabinose 5-phosphate <=> D-Ribulose 5-phosphate (R01530, EC 5.3.1.13). Catalysed by arabinose-5-phosphate isomerase: ISN74_14910.
(2) D-Arabinose 5-phosphate => 3-Deoxy-D-manno-octulosonate 8-phosphate. 3-Deoxy-D-manno-octulosonate 8-phosphate + Orthophosphate <=> Phosphoenolpyruvate + D-Arabinose 5-phosphate + H2O (R03254, EC 2.5.1.55). Catalysed by 2-dehydro-3-deoxyphosphooctonate aldolase (KDO 8-P synthase): kdsA (ISN74_10880).
(3) 3-Deoxy-D-manno-octulosonate 8-phosphate => 3-Deoxy-D-manno-octulosonate. 3-Deoxy-D-manno-octulosonate 8-phosphate + H2O <=> 3-Deoxy-D-manno-octulosonate + Orthophosphate (R03350, EC 3.1.3.45). Catalysed by 3-deoxy-D-manno-octulosonate 8-phosphate phosphatase (KDO 8-P phosphatase): ISN74_14915.
(4) 3-Deoxy-D-manno-octulosonate => CMP-3-deoxy-D-manno-octulosonate. CTP + 3-Deoxy-D-manno-octulosonate <=> Diphosphate + CMP-3-deoxy-D-manno-octulosonate (R03351, EC 2.7.7.38). Catalysed by 3-deoxy-manno-octulosonate cytidylyltransferase (CMP-KDO synthetase): kdsB (ISN74_10690).

dTDP-L-Rha biosynthesis, Glc-1P => dTDP-L-Rha (module M00793, complete in this genome):
(1) D-Glucose 1-phosphate => dTDP-glucose. dTTP + D-Glucose 1-phosphate <=> Diphosphate + dTDP-glucose (R02328, EC 2.7.7.24). Catalysed by glucose-1-phosphate thymidylyltransferase: rfbA (ISN74_16840).
(2) dTDP-glucose => dTDP-4-oxo-6-deoxy-D-glucose. dTDP-glucose <=> dTDP-4-oxo-6-deoxy-D-glucose + H2O (R06513, EC 4.2.1.46). Catalysed by dTDP-glucose 4,6-dehydratase: rfbB (ISN74_16835).
(3) dTDP-4-oxo-6-deoxy-D-glucose <=> dTDP-4-dehydro-beta-L-rhamnose (R06514, EC 5.1.3.13). Catalysed by dTDP-4-dehydrorhamnose 3,5-epimerase: rfbC (ISN74_16845).
(4) dTDP-4-dehydro-beta-L-rhamnose => dTDP-L-rhamnose. dTDP-L-rhamnose + NADP+ <=> dTDP-4-dehydro-beta-L-rhamnose + NADPH + H+ (R02777, EC 1.1.1.133). Catalysed by dTDP-4-dehydrorhamnose reductase: rfbD (ISN74_16850).

UDP-MurNAc biosynthesis, anhMurNAc => UDP-MurNAc (module M00996, complete in this genome):
(1) 1,6-Anhydro-N-acetyl-beta-muramate => N-Acetylmuramic acid 6-phosphate. ATP + 1,6-Anhydro-N-acetyl-beta-muramate + H2O <=> ADP + N-Acetylmuramic acid 6-phosphate (R12755, EC 2.7.1.170). Catalysed by anhydro-N-acetylmuramic acid kinase: ISN74_00565.
(2) N-Acetylmuramic acid 6-phosphate => N-Acetylmuramate. N-Acetylmuramic acid 6-phosphate + H2O <=> N-Acetylmuramate + Orthophosphate (R11785, EC 3.1.3.105). Catalysed by N-acetyl-D-muramate 6-phosphate phosphatase: ISN74_04815.
(3) N-Acetylmuramate => N-Acetylmuramic acid alpha-1-phosphate. N-Acetylmuramate + ATP <=> N-Acetylmuramic acid alpha-1-phosphate + ADP (R11024, EC 2.7.1.221). Catalysed by N-acetylmuramate 1-kinase: ISN74_04190.
(4) N-Acetylmuramic acid alpha-1-phosphate => UDP-N-acetylmuramate. N-Acetylmuramic acid alpha-1-phosphate + UTP <=> UDP-N-acetylmuramate + Diphosphate (R11025, EC 2.7.7.99). Catalysed by N-acetyl-alpha-D-muramate 1-phosphate uridylyltransferase: ISN74_04185.

UDP-Glc biosynthesis, Glc => UDP-Glc (module M00549, complete in this genome):
(1) alpha-D-Glucose => alpha-D-Glucose 6-phosphate. ATP + alpha-D-Glucose <=> ADP + alpha-D-Glucose 6-phosphate (R01786, EC 2.7.1.2). Catalysed by glucokinase: glk (ISN74_01060), ISN74_10330, glk (ISN74_18855).
(2) alpha-D-Glucose 6-phosphate => D-Glucose 1-phosphate. D-Glucose 1-phosphate <=> alpha-D-Glucose 6-phosphate (R00959, EC 5.4.2.2). Catalysed by phosphoglucomutase: ISN74_09055, ISN74_09615; phosphomannomutase / phosphoglucomutase: ISN74_00535, ISN74_16795.
(3) D-Glucose 1-phosphate => UDP-glucose. UTP + D-Glucose 1-phosphate <=> Diphosphate + UDP-glucose (R00289, EC 2.7.7.9). Catalysed by UTP--glucose-1-phosphate uridylyltransferase: galU (ISN74_08945).

GDP-Man biosynthesis, Fru-6P => GDP-Man (module M01000, complete in this genome):
(1) D-Fructose 6-phosphate <=> D-Mannose 6-phosphate. D-Mannose 6-phosphate <=> D-Fructose 6-phosphate (R00772, EC 5.3.1.8). Catalysed by mannose-1-phosphate guanylyltransferase / mannose-6-phosphate isomerase: ISN74_16855.
(2) D-Mannose 6-phosphate <=> D-Mannose 1-phosphate (R01818, EC 5.4.2.8). Catalysed by phosphomannomutase / phosphoglucomutase: ISN74_00535, ISN74_16795.
(3) D-Mannose 1-phosphate => GDP-mannose. GTP + D-Mannose 1-phosphate <=> Diphosphate + GDP-mannose (R00885, EC 2.7.7.13). Catalysed by mannose-1-phosphate guanylyltransferase / mannose-6-phosphate isomerase: ISN74_16855.

GDP-6-deoxy-Tal biosynthesis, GDP-Man => GDP-6-deoxy-Tal (module M01019, complete in this genome):
(1) GDP-mannose => GDP-4-dehydro-6-deoxy-D-mannose. GDP-mannose <=> GDP-4-dehydro-6-deoxy-D-mannose + H2O (R00888, EC 4.2.1.47). Catalysed by GDPmannose 4,6-dehydratase: gmd (ISN74_16805).
(2) GDP-4-dehydro-6-deoxy-D-mannose => GDP-6-deoxy-D-talose. GDP-6-deoxy-D-talose + NAD+ <=> GDP-4-dehydro-6-deoxy-D-mannose + NADH + H+ (R03396, EC 1.1.1.135). Catalysed by GDP-6-deoxy-D-talose 4-dehydrogenase: ISN74_16800. Alternatively: GDP-6-deoxy-D-talose + NADP+ <=> GDP-4-dehydro-6-deoxy-D-mannose + NADPH + H+ (R03398, EC 1.1.1.135). Catalysed by GDP-6-deoxy-D-talose 4-dehydrogenase: ISN74_16800.

UDP-GlcA/GalA biosynthesis, UDP-Glc => UDP-GlcA => UDP-GalA (module M00999, complete in this genome):
(1) UDP-glucose => UDP-glucuronate. UDP-glucose + H2O + 2 NAD+ <=> UDP-glucuronate + 2 NADH + 2 H+ (R00286, EC 1.1.1.22). Catalysed by UDPglucose 6-dehydrogenase: ISN74_07375.
(2) UDP-glucuronate <=> UDP-D-galacturonate (R01385, EC 5.1.3.6). Catalysed by UDP-glucuronate 4-epimerase: ISN74_04040, ISN74_19480.

UDP-ManNAc3NAcA biosynthesis, UDP-GlcNAc => UDP-ManNAc3NAcA (module M01035, partly present):
(1) UDP-N-acetyl-alpha-D-glucosamine => UDP-N-acetyl-2-amino-2-deoxy-D-glucuronate. UDP-N-acetyl-alpha-D-glucosamine + 2 NAD+ + H2O <=> UDP-N-acetyl-2-amino-2-deoxy-D-glucuronate + 2 NADH + 2 H+ (R00421, EC 1.1.1.136). Catalysed by UDP-N-acetyl-D-glucosamine/UDP-N-acetyl-D-galactosamine dehydrogenase: ISN74_15485.
(2) UDP-N-acetyl-2-amino-2-deoxy-D-glucuronate => UDP-2-acetamido-2-deoxy-alpha-D-ribo-hex-3-uluronate. UDP-N-acetyl-2-amino-2-deoxy-D-glucuronate + NAD+ <=> UDP-2-acetamido-2-deoxy-alpha-D-ribo-hex-3-uluronate + NADH + H+ (R10140, EC 1.1.1.335). Catalysed by UDP-N-acetyl-2-amino-2-deoxyglucuronate dehydrogenase: ISN74_19545.
(3) UDP-2-acetamido-2-deoxy-alpha-D-ribo-hex-3-uluronate => UDP-2-acetamido-3-amino-2,3-dideoxy-alpha-D-glucuronate. UDP-2-acetamido-2-deoxy-alpha-D-ribo-hex-3-uluronate + L-Glutamate <=> UDP-2-acetamido-3-amino-2,3-dideoxy-alpha-D-glucuronate + 2-Oxoglutarate (R10141, EC 2.6.1.98). Catalysed by UDP-2-acetamido-2-deoxy-ribo-hexuluronate aminotransferase: ISN74_19535.
(4) UDP-2-acetamido-3-amino-2,3-dideoxy-alpha-D-glucuronate => UDP-2,3-diacetamido-2,3-dideoxy-alpha-D-glucuronate. Acetyl-CoA + UDP-2-acetamido-3-amino-2,3-dideoxy-alpha-D-glucuronate <=> CoA + UDP-2,3-diacetamido-2,3-dideoxy-alpha-D-glucuronate (R10100, EC 2.3.1.201). Catalysed by UDP-2-acetamido-3-amino-2,3-dideoxy-glucuronate N-acetyltransferase: ISN74_19540.
(5) UDP-2,3-diacetamido-2,3-dideoxy-alpha-D-glucuronate => UDP-2,3-diacetamido-2,3-dideoxy-alpha-D-mannuronate. Reaction R09600. No gene is listed for this step.

Further reactions:
  CDP-4-dehydro-6-deoxy-D-glucose => CDP-4-dehydro-3,6-dideoxy-D-glucose. CDP-4-dehydro-3,6-dideoxy-D-glucose + NAD+ + H2O <=> CDP-4-dehydro-6-deoxy-D-glucose + NADH + H+ (R03391, EC 1.17.1.1). Catalysed by CDP-4-dehydro-6-deoxyglucose reductase, E3: ISN74_01540.
  CDP-4-dehydro-6-deoxy-D-glucose => CDP-4-dehydro-3,6-dideoxy-D-glucose. CDP-4-dehydro-3,6-dideoxy-D-glucose + NADP+ + H2O <=> CDP-4-dehydro-6-deoxy-D-glucose + NADPH + H+ (R03392, EC 1.17.1.1). Catalysed by CDP-4-dehydro-6-deoxyglucose reductase, E3: ISN74_01540.
  UDP-N-acetyl-D-galactosamine => UDP-N-acetyl-D-galactosaminuronic acid. UDP-N-acetyl-D-galactosamine + 2 NAD+ + H2O <=> UDP-N-acetyl-D-galactosaminuronic acid + 2 NADH + 2 H+ (R06894, EC 1.1.1.-). Catalysed by UDP-N-acetyl-D-glucosamine/UDP-N-acetyl-D-galactosamine dehydrogenase: ISN74_15485.
  alpha-D-Glucose 6-phosphate <=> D-Fructose 6-phosphate (R13199, EC 5.3.1.9). Catalysed by glucose-6-phosphate isomerase: pgi (ISN74_19140).
  N-Acetyl-D-glucosamine => N-Acetyl-alpha-D-glucosamine 1-phosphate. N-Acetyl-D-glucosamine + ATP <=> N-Acetyl-alpha-D-glucosamine 1-phosphate + ADP (R08968, EC 2.7.1.162, 2.7.1.-). Catalysed by N-acetylmuramate 1-kinase: ISN74_04190.
  D-Fructose => D-Fructose 6-phosphate. ATP + D-Fructose <=> ADP + D-Fructose 6-phosphate (R00760, EC 2.7.1.4). Catalysed by fructokinase: ISN74_02725.

Modules complete in this genome:
  CMP-KDO biosynthesis, ribulose-5P => CMP-KDO (M00063)
  UDP-Glc biosynthesis, Glc => UDP-Glc (M00549)
  dTDP-L-Rha biosynthesis, Glc-1P => dTDP-L-Rha (M00793)
  UDP-GlcNAc biosynthesis, prokaryotes, Fru-6P => UDP-GlcNAc (M00909)
  UDP-MurNAc biosynthesis, Fru-6P => UDP-MurNAc (M00995)
  UDP-GlcA/GalA biosynthesis, UDP-Glc => UDP-GlcA => UDP-GalA (M00999)
  UDP-MurNAc biosynthesis, anhMurNAc => UDP-MurNAc (M00996)
  GDP-Man biosynthesis, Fru-6P => GDP-Man (M01000)
  GDP-6-deoxy-Tal biosynthesis, GDP-Man => GDP-6-deoxy-Tal (M01019)
